Reactions with no subsystem in Pseudomonas putida KT2440 (part 6 of 10)
Subsystem of Generated from BioCyc Pathway/Genome Database (SystemsBioinformatics/pub-data), a genome-scale metabolic model of Pseudomonas putida KT2440. It holds 1447 reactions and 557 genes.

765. RXN-15635, EC 2.1.2.11
   5,10-methylene-tetrahydromethanopterin + 3-methyl-2-oxobutanoate + H2O ⇌ tetrahydromethanopterin + 2-dehydropantoate  (CCO-CYTOSOL)
   Genes: PP_4699
   Note: BIOCYC: RXN-15635

766. RXN-15733, EC 2.7.6.3
   2-amino-6-[1-hydroxyethyl]-7-methyl-7,8-dihydropterin + ATP ⇌ [1-(2-amino-7-methyl-4-oxo-7,8-dihydro-3H-pteridin-6-yl)]ethyl diphosphate + AMP + H+  (CCO-CYTOSOL)
   Genes: (PP_0393) or (PP_4698)
   Note: BIOCYC: RXN-15733

767. Fe(II):oxygen oxidoreductase (RXN0-1483), EC 1.16.3.1
   4 Fe2+ + oxygen + 4 H+ → 4 Fe3+ + 2 H2O  (CCO-CYTOSOL)
   Genes: (PP_0482) or (PP_1082) or (PP_1210)
   Note: BIOCYC: RXN0-1483

768. rxn07846 (RXN0-5359), EC 2.7.7.65
   2 GTP ⇌ cyclic di-3',5'-guanylate + 2 diphosphate  (CCO-CYTOSOL)
   Genes: (PP_3711) or (PP_4670)
   Note: BIOCYC: RXN0-5359

769. RXN0-271-UBIQUINONE-8/NADPH/PROTON//CPD-9956/NADP.41., EC 1.6.5.10
   ubiquinone-8 [CCO-OUT-CCO-IN] + NADPH [CCO-IN] + H+ [CCO-IN] → ubiquinol-8 [CCO-OUT-CCO-IN] + NADP+ [CCO-IN]
   Genes: PP_4661
   Note: BIOCYC: RXN0-271

770. L-Gulono-1,4-lactone lactonohydrolase (RXN-8783), EC 3.1.1.17
   L-gulono-1,4-lactone + H2O → L-gulonate + H+  (CCO-CYTOSOL)
   Genes: PP_1170
   Note: BIOCYC: RXN-8783

771. RXN-19574, EC 3.4.19.13
   indol-3-ylmethylisothiocyanate-[gamma-Glu-Cys} + H2O → indol-3-ylmethylisothiocyanate-L-cysteine + L-glutamate  (CCO-CYTOSOL)
   Genes: PP_4659
   Note: BIOCYC: RXN-19574

772. RXN-19608, EC 3.4.19.13
   S-methylglutathione + H2O → S-methyl-L-cysteinylglycine + L-glutamate  (CCO-CYTOSOL)
   Genes: PP_4659
   Note: BIOCYC: RXN-19608

773. RXN-19607, EC 3.4.19.13
   S-(4-nitrobenzyl)-glutatione + H2O → S-(4-nitrobenzyl)-L-cysteinylglycine + L-glutamate  (CCO-CYTOSOL)
   Genes: PP_4659
   Note: BIOCYC: RXN-19607

774. dCTP aminohydrolase (DCTP-DEAM-RXN), EC 3.5.4.13
   dCTP + H2O + H+ → dUTP + ammonium  (CCO-CYTOSOL)
   Genes: PP_1100
   Note: BIOCYC: DCTP-DEAM-RXN

775. CTP aminohydrolase (RXN-14118), EC 3.5.4.13
   CTP + H2O + H+ → UTP + ammonium  (CCO-CYTOSOL)
   Genes: PP_1100
   Note: BIOCYC: RXN-14118

776. RXN-19604, EC 3.4.19.13
   3-(glutathion-S-yl)-3-methylhexan-1-ol + H2O → S-(6-hydroxy-4-methylhexan-4-yl)-L-cysteinylglycine + L-glutamate  (CCO-CYTOSOL)
   Genes: PP_4659
   Note: BIOCYC: RXN-19604

777. Glycerol-3-phosphate dehydrogenase (RXN0-5258-Yeast), EC 1.1.5.3
   ubiquinone-6 [CCO-CYTOSOL] + sn-glycerol 3-phosphate [CCO-IN] → glycerone phosphate [CCO-IN] + ubiquinol-6 [CCO-CYTOSOL]
   Genes: PP_1073
   Note: BIOCYC: |RXN0-5258-Yeast|

778. 5-methyluridine54 tRNA methyltransferase (TRNA-URACIL-5--METHYLTRANSFERASE-RXN), EC 2.1.1.35
   a uracil54 in tRNA + S-adenosyl-L-methionine → a 5-methyluracil54 in tRNA + S-adenosyl-L-homocysteine + H+  (CCO-CYTOSOL)
   Genes: PP_4654
   Note: BIOCYC: TRNA-URACIL-5--METHYLTRANSFERASE-RXN

779. 23S rRNA (guanine1835-N2)-methyltransferase (RXN-11635), EC 2.1.1.174
   a guanine1835 in 23S rRNA + S-adenosyl-L-methionine → an N2-methylguanine1835 in 23S rRNA + S-adenosyl-L-homocysteine + H+  (CCO-CYTOSOL)
   Genes: PP_4648
   Note: BIOCYC: RXN-11635

780. TRANS-2-ENOYL-COA-REDUCTASE-NAD+-RXN-TETRADECANOYL-COA/NAD//CPD-15568/NADH/PROTON.45., EC 1.3.1.44
   2E)-tetradec-2-enoyl-CoA + NADH + H+ → myristoyl-CoA + NAD+  (CCO-CYTOSOL)
   Genes: PP_4635
   Note: BIOCYC: TRANS-2-ENOYL-COA-REDUCTASE-NAD+-RXN

781. alpha-D-Glucose 6-phosphate ketol-isomerase (GLUCOSE-6-PHOSPHATE-1-EPIMERASE-RXN), EC 5.1.3.15
   alpha-D-glucose 6-phosphate ⇌ beta-D-glucose 6-phosphate  (CCO-CYTOSOL)
   Genes: PP_1020
   Note: BIOCYC: GLUCOSE-6-PHOSPHATE-1-EPIMERASE-RXN

782. RXN66-526-GLC-6-P/WATER//GLC/Pi.22., EC 3.1.3.9, 3.1.3.58
   beta-D-glucose 6-phosphate + H2O → beta-D-glucopyranose + phosphate  (CCO-CYTOSOL)
   Genes: PP_2052
   Note: BIOCYC: RXN66-526

783. RXN66-526-GLC-6-P/WATER//ALPHA-GLUCOSE/Pi.32., EC 3.1.3.9, 3.1.3.58
   beta-D-glucose 6-phosphate + H2O → alpha-D-glucopyranose + phosphate  (CCO-CYTOSOL)
   Genes: PP_2052
   Note: BIOCYC: RXN66-526

784. RXN66-526-GLC-6-P/WATER//Glucopyranose/Pi.32., EC 3.1.3.9, 3.1.3.58
   beta-D-glucose 6-phosphate + H2O → D-glucopyranose + phosphate  (CCO-CYTOSOL)
   Genes: PP_2052
   Note: BIOCYC: RXN66-526

785. RXN-14049
   L-homoserine → (2Z)-2-aminobut-2-enoate + H2O + H+  (CCO-CYTOSOL)
   Genes: PP_4571
   Note: BIOCYC: RXN-14049

786. HOMOSERDEAM-RXN, EC 4.4.1.1
   L-homoserine → 2-oxobutanoate + ammonium  (CCO-CYTOSOL)
   Genes: PP_4571
   Note: BIOCYC: HOMOSERDEAM-RXN

787. 3.4.11.10-RXN (_3.4.11.10-RXN)
   a peptide with an N-terminal L-leucine + H2O → L-leucine + a peptide + H+  (CCO-CYTOSOL)
   Genes: PP_0980
   Note: BIOCYC: 3.4.11.10-RXN

788. 23S rRNA (adenine1618-N6)-methyltransferase (RXN-11596), EC 2.1.1.181
   adenine1618 in 23S rRNA + S-adenosyl-L-methionine → an N6-methyladenine1618 in 23S rRNA + S-adenosyl-L-homocysteine + H+  (CCO-CYTOSOL)
   Genes: PP_0976
   Note: BIOCYC: RXN-11596

789. CYSTAGLY-RXN (RXN-15130), EC 4.4.1.1
   L-cystathionine + H2O → L-cysteine + 2-oxobutanoate + ammonium  (CCO-CYTOSOL)
   Genes: PP_4571
   Note: BIOCYC: RXN-15130

790. RXN-10779
   5-hydroxyindole acetaldehyde + L-cysteine ⇌ 5-hydroxyindole thiazolidine carboxylate + H2O + H+  (CCO-CYTOSOL)
   Note: BIOCYC: RXN-10779

791. RXN66-336-LEUKOTRIENE-C4/CYS//L-GAMMA-GLUTAMYLCYSTEINE/CPD66-21.54., EC 2.3.2.2
   leukotriene-C4 + L-cysteine → leukotriene-D4 + gamma-L-glutamyl-L-cysteine  (CCO-CYTOSOL)
   Genes: (PP_3535) or (PP_4659)
   Note: BIOCYC: RXN66-336

792. L-Cysteine L-homocysteine-lyase (deaminating) (LCYSDESULF-RXN), EC 4.4.1.1, 4.4.1.28
   L-cysteine + H2O → hydrogen sulfide + pyruvate + ammonium  (CCO-CYTOSOL)
   Genes: PP_4571
   Note: BIOCYC: LCYSDESULF-RXN

793. RXN-16637, EC 3.1.1.29
   an L-cysteinyl-[tRNACys] + H2O ⇌ a tRNACys + L-cysteine + H+  (CCO-CYTOSOL)
   Genes: (PP_0720) or (PP_2946)
   Note: BIOCYC: RXN-16637

794. L-Histidinol:NAD+ oxidoreductase (RXN-8001), EC 1.1.1.23
   histidinol + 2 NAD+ + H2O → L-histidine + 2 NADH + 3 H+  (CCO-CYTOSOL)
   Genes: PP_0966
   Note: BIOCYC: RXN-8001

795. 3.5.1.27-RXN (_3.5.1.27-RXN), EC 3.5.1.88
   an N-formyl-L-methionylaminoacyl-tRNA + H2O → a L-methionylaminoacyl-tRNA + formate + H+  (CCO-CYTOSOL)
   Genes: (PP_0068) or (PP_4559)
   Note: BIOCYC: 3.5.1.27-RXN

796. 3.6.3.23-RXN-CPD-14415/ATP/WATER//CPD-14415/ADP/Pi/PROTON.45. (_3.6.3.23-RXN-CPD-14415/ATP/WATER//CPD-14415/ADP/Pi/PROTON.45.)
   [L-Asp(4-L-Arg)] dipeptide [CCO-OUT] + H2O [CCO-IN] + ATP [CCO-IN] → [L-Asp(4-L-Arg)] dipeptide [CCO-IN] + phosphate [CCO-IN] + ADP [CCO-IN] + H+ [CCO-IN]
   Note: BIOCYC: 3.6.3.23-RXN

797. 3.6.3.23-RXN-CPD0-1445/ATP/WATER//CPD0-1445/ADP/Pi/PROTON.45. (_3.6.3.23-RXN-CPD0-1445/ATP/WATER//CPD0-1445/ADP/Pi/PROTON.45.)
   L-alanyl-L-glutamate [CCO-OUT] + H2O [CCO-IN] + ATP [CCO-IN] → L-alanyl-L-glutamate [CCO-IN] + phosphate [CCO-IN] + ADP [CCO-IN] + H+ [CCO-IN]
   Note: BIOCYC: 3.6.3.23-RXN

798. 3.6.3.23-RXN-CPD-14416/ATP/WATER//CPD-14416/ADP/Pi/PROTON.45. (_3.6.3.23-RXN-CPD-14416/ATP/WATER//CPD-14416/ADP/Pi/PROTON.45.)
   cyanophycin primer [CCO-OUT] + H2O [CCO-IN] + ATP [CCO-IN] → cyanophycin primer [CCO-IN] + phosphate [CCO-IN] + ADP [CCO-IN] + H+ [CCO-IN]
   Note: BIOCYC: 3.6.3.23-RXN

799. 3.6.3.23-RXN-CPD0-2190/ATP/WATER//CPD0-2190/ADP/Pi/PROTON.45. (_3.6.3.23-RXN-CPD0-2190/ATP/WATER//CPD0-2190/ADP/Pi/PROTON.45.)
   L-alanyl-D-glutamate [CCO-OUT] + H2O [CCO-IN] + ATP [CCO-IN] → L-alanyl-D-glutamate [CCO-IN] + phosphate [CCO-IN] + ADP [CCO-IN] + H+ [CCO-IN]
   Note: BIOCYC: 3.6.3.23-RXN

800. 3.6.3.23-RXN-CYS-GLY/ATP/WATER//CYS-GLY/ADP/Pi/PROTON.41. (_3.6.3.23-RXN-CYS-GLY/ATP/WATER//CYS-GLY/ADP/Pi/PROTON.41.)
   L-cysteinylglycine [CCO-OUT] + H2O [CCO-IN] + ATP [CCO-IN] → L-cysteinylglycine [CCO-IN] + phosphate [CCO-IN] + ADP [CCO-IN] + H+ [CCO-IN]
   Note: BIOCYC: 3.6.3.23-RXN

801. 3.6.3.23-RXN-CPD-14417/ATP/WATER//CPD-14417/ADP/Pi/PROTON.45. (_3.6.3.23-RXN-CPD-14417/ATP/WATER//CPD-14417/ADP/Pi/PROTON.45.)
   cyanophycin primer-L-aspartate [CCO-OUT] + H2O [CCO-IN] + ATP [CCO-IN] → cyanophycin primer-L-aspartate [CCO-IN] + phosphate [CCO-IN] + ADP [CCO-IN] + H+ [CCO-IN]
   Note: BIOCYC: 3.6.3.23-RXN

802. 3.6.3.23-RXN-CPD0-1082/ATP/WATER//CPD0-1082/ADP/Pi/PROTON.45. (_3.6.3.23-RXN-CPD0-1082/ATP/WATER//CPD0-1082/ADP/Pi/PROTON.45.)
   L-alanyl-gamma-D-glutamyl-meso-2,6-diaminopimeloyl-D-alanine [CCO-OUT] + H2O [CCO-IN] + ATP [CCO-IN] → L-alanyl-gamma-D-glutamyl-meso-2,6-diaminopimeloyl-D-alanine [CCO-IN] + phosphate [CCO-IN] + ADP [CCO-IN] + H+ [CCO-IN]
   Note: BIOCYC: 3.6.3.23-RXN

803. 3.6.3.23-RXN-CPD0-1965/ATP/WATER//CPD0-1965/ADP/Pi/PROTON.45. (_3.6.3.23-RXN-CPD0-1965/ATP/WATER//CPD0-1965/ADP/Pi/PROTON.45.)
   Nalpha,Nepsilon-diacetyl-lysyl-D-alanyl-D-alanine [CCO-OUT] + H2O [CCO-IN] + ATP [CCO-IN] → Nalpha,Nepsilon-diacetyl-lysyl-D-alanyl-D-alanine [CCO-IN] + phosphate [CCO-IN] + ADP [CCO-IN] + H+ [CCO-IN]
   Note: BIOCYC: 3.6.3.23-RXN

804. 3.6.3.23-RXN-CPD-20746/ATP/WATER//CPD-20746/ADP/Pi/PROTON.45. (_3.6.3.23-RXN-CPD-20746/ATP/WATER//CPD-20746/ADP/Pi/PROTON.45.)
   Nalpha,Nepsilon-diacetyl-lysyl-D-alanine [CCO-OUT] + H2O [CCO-IN] + ATP [CCO-IN] → Nalpha,Nepsilon-diacetyl-lysyl-D-alanine [CCO-IN] + phosphate [CCO-IN] + ADP [CCO-IN] + H+ [CCO-IN]
   Note: BIOCYC: 3.6.3.23-RXN

805. 3.6.3.23-RXN-CPD0-1085/ATP/WATER//CPD0-1085/ADP/Pi/PROTON.45. (_3.6.3.23-RXN-CPD0-1085/ATP/WATER//CPD0-1085/ADP/Pi/PROTON.45.)
   L-alanyl-gamma-D-glutamyl-meso-2,6-diaminopimeloyl-D-alanyl-D-alanine [CCO-OUT] + H2O [CCO-IN] + ATP [CCO-IN] → L-alanyl-gamma-D-glutamyl-meso-2,6-diaminopimeloyl-D-alanyl-D-alanine [CCO-IN] + phosphate [CCO-IN] + ADP [CCO-IN] + H+ [CCO-IN]
   Note: BIOCYC: 3.6.3.23-RXN

806. 3.6.3.23-RXN-CPD-18228/ATP/WATER//CPD-18228/ADP/Pi/PROTON.45. (_3.6.3.23-RXN-CPD-18228/ATP/WATER//CPD-18228/ADP/Pi/PROTON.45.)
   L-alanyl-L-valine [CCO-OUT] + H2O [CCO-IN] + ATP [CCO-IN] → L-alanyl-L-valine [CCO-IN] + phosphate [CCO-IN] + ADP [CCO-IN] + H+ [CCO-IN]
   Note: BIOCYC: 3.6.3.23-RXN

807. 3.6.3.23-RXN-L-ALA-GAMMA-D-GLU-DAP/ATP/WATER//L-ALA-GAMMA-D-GLU-DAP/ADP/Pi/PROTON.69. (_3.6.3.23-RXN-L-ALA-GAMMA-D-GLU-DAP/ATP/WATER//L-ALA-GAMMA-D-GLU-DAP/ADP/Pi/PROTON.69.)
   L-alanyl-gamma-D-glutamyl-meso-diaminopimelate [CCO-OUT] + H2O [CCO-IN] + ATP [CCO-IN] → L-alanyl-gamma-D-glutamyl-meso-diaminopimelate [CCO-IN] + phosphate [CCO-IN] + ADP [CCO-IN] + H+ [CCO-IN]
   Note: BIOCYC: 3.6.3.23-RXN

808. 3.6.3.23-RXN-CPD-13359/ATP/WATER//CPD-13359/ADP/Pi/PROTON.45. (_3.6.3.23-RXN-CPD-13359/ATP/WATER//CPD-13359/ADP/Pi/PROTON.45.)
   N-acetyl-D-glucosaminyl-N-acetylmuramoyl-L-alanyl-D-glutamyl-6-carboxy-L-lysyl-D-alanine [CCO-OUT] + H2O [CCO-IN] + ATP [CCO-IN] → N-acetyl-D-glucosaminyl-N-acetylmuramoyl-L-alanyl-D-glutamyl-6-carboxy-L-lysyl-D-alanine [CCO-IN] + phosphate [CCO-IN] + ADP [CCO-IN] + H+ [CCO-IN]
   Note: BIOCYC: 3.6.3.23-RXN

809. 3.6.3.23-RXN-CPD-13360/ATP/WATER//CPD-13360/ADP/Pi/PROTON.45. (_3.6.3.23-RXN-CPD-13360/ATP/WATER//CPD-13360/ADP/Pi/PROTON.45.)
   N-acetyl-D-glucosaminyl-N-acetylmuramoyl-L-alanyl-D-glutamyl-6-carboxy-L-lysine [CCO-OUT] + H2O [CCO-IN] + ATP [CCO-IN] → N-acetyl-D-glucosaminyl-N-acetylmuramoyl-L-alanyl-D-glutamyl-6-carboxy-L-lysine [CCO-IN] + phosphate [CCO-IN] + ADP [CCO-IN] + H+ [CCO-IN]
   Note: BIOCYC: 3.6.3.23-RXN

810. 3.6.3.23-RXN-GLYCYLGLYCINE/ATP/WATER//GLYCYLGLYCINE/ADP/Pi/PROTON.53. (_3.6.3.23-RXN-GLYCYLGLYCINE/ATP/WATER//GLYCYLGLYCINE/ADP/Pi/PROTON.53.)
   glycyl-glycine [CCO-OUT] + H2O [CCO-IN] + ATP [CCO-IN] → glycyl-glycine [CCO-IN] + phosphate [CCO-IN] + ADP [CCO-IN] + H+ [CCO-IN]
   Note: BIOCYC: 3.6.3.23-RXN

811. 3.6.3.23-RXN-L-GAMMA-GLUTAMYLCYSTEINE/ATP/WATER//L-GAMMA-GLUTAMYLCYSTEINE/ADP/Pi/PROTON.75. (_3.6.3.23-RXN-L-GAMMA-GLUTAMYLCYSTEINE/ATP/WATER//L-GAMMA-GLUTAMYLCYSTEINE/ADP/Pi/PROTON.75.)
   gamma-L-glutamyl-L-cysteine [CCO-OUT] + H2O [CCO-IN] + ATP [CCO-IN] → gamma-L-glutamyl-L-cysteine [CCO-IN] + phosphate [CCO-IN] + ADP [CCO-IN] + H+ [CCO-IN]
   Note: BIOCYC: 3.6.3.23-RXN

812. 3.6.3.23-RXN-CPD-15384/ATP/WATER//CPD-15384/ADP/Pi/PROTON.45. (_3.6.3.23-RXN-CPD-15384/ATP/WATER//CPD-15384/ADP/Pi/PROTON.45.)
   L-alanyl-gamma-D-glutamyl-L-lysyl-D-alanyl-D-alanine [CCO-OUT] + H2O [CCO-IN] + ATP [CCO-IN] → L-alanyl-gamma-D-glutamyl-L-lysyl-D-alanyl-D-alanine [CCO-IN] + phosphate [CCO-IN] + ADP [CCO-IN] + H+ [CCO-IN]
   Note: BIOCYC: 3.6.3.23-RXN

813. 3.6.3.23-RXN-CPD-20750/ATP/WATER//CPD-20750/ADP/Pi/PROTON.45. (_3.6.3.23-RXN-CPD-20750/ATP/WATER//CPD-20750/ADP/Pi/PROTON.45.)
   L-alanyl-gamma-D-glutamyl-L-lysyl-D-alanine [CCO-OUT] + H2O [CCO-IN] + ATP [CCO-IN] → L-alanyl-gamma-D-glutamyl-L-lysyl-D-alanine [CCO-IN] + phosphate [CCO-IN] + ADP [CCO-IN] + H+ [CCO-IN]
   Note: BIOCYC: 3.6.3.23-RXN

814. 3.6.3.23-RXN-D-ALA-D-ALA/ATP/WATER//D-ALA-D-ALA/ADP/Pi/PROTON.49. (_3.6.3.23-RXN-D-ALA-D-ALA/ATP/WATER//D-ALA-D-ALA/ADP/Pi/PROTON.49.)
   D-alanyl-D-alanine [CCO-OUT] + H2O [CCO-IN] + ATP [CCO-IN] → D-alanyl-D-alanine [CCO-IN] + phosphate [CCO-IN] + ADP [CCO-IN] + H+ [CCO-IN]
   Note: BIOCYC: 3.6.3.23-RXN

815. TRANS-RXN0-268, EC 3.6.3.23
   L-alanyl-gamma-D-glutamyl-meso-diaminopimelate [CCO-OUT] + H2O [CCO-IN] + ATP [CCO-IN] → L-alanyl-gamma-D-glutamyl-meso-diaminopimelate [CCO-IN] + phosphate [CCO-IN] + ADP [CCO-IN] + H+ [CCO-IN]
   Note: BIOCYC: TRANS-RXN0-268

816. RXN66-526-ALPHA-GLC-6-P/WATER//GLC/Pi.28., EC 3.1.3.9, 3.1.3.58
   alpha-D-glucose 6-phosphate + H2O → beta-D-glucopyranose + phosphate  (CCO-CYTOSOL)
   Genes: PP_2052
   Note: BIOCYC: RXN66-526

817. RXN66-526-ALPHA-GLC-6-P/WATER//ALPHA-GLUCOSE/Pi.38., EC 3.1.3.9, 3.1.3.58
   alpha-D-glucose 6-phosphate + H2O → alpha-D-glucopyranose + phosphate  (CCO-CYTOSOL)
   Genes: PP_2052
   Note: BIOCYC: RXN66-526

818. RXN66-526-ALPHA-GLC-6-P/WATER//Glucopyranose/Pi.38., EC 3.1.3.9, 3.1.3.58
   alpha-D-glucose 6-phosphate + H2O → D-glucopyranose + phosphate  (CCO-CYTOSOL)
   Genes: PP_2052
   Note: BIOCYC: RXN66-526

819. RXN66-526-D-glucopyranose-6-phosphate/WATER//GLC/Pi.42., EC 3.1.3.9, 3.1.3.58
   D-glucopyranose 6-phosphate + H2O → beta-D-glucopyranose + phosphate  (CCO-CYTOSOL)
   Genes: PP_2052
   Note: BIOCYC: RXN66-526

820. RXN66-526-D-glucopyranose-6-phosphate/WATER//ALPHA-GLUCOSE/Pi.52., EC 3.1.3.9, 3.1.3.58
   D-glucopyranose 6-phosphate + H2O → alpha-D-glucopyranose + phosphate  (CCO-CYTOSOL)
   Genes: PP_2052
   Note: BIOCYC: RXN66-526

821. D-Glucose-6-phosphate phosphohydrolase (RXN66-526), EC 3.1.3.9, 3.1.3.58
   D-glucopyranose 6-phosphate + H2O → D-glucopyranose + phosphate  (CCO-CYTOSOL)
   Genes: PP_2052
   Note: BIOCYC: RXN66-526

822. RXN-16418, EC 6.2.1.3
   alpha,omega-9Z-octadecenedioate + coenzyme A + ATP ⇌ omega-carboxy-(9Z)-octadec-9-enoyl-CoA + AMP + diphosphate  (CCO-CYTOSOL)
   Genes: (PP_2213) or (PP_2709) or (PP_3458) or (PP_3724) or (PP_4063) or (PP_2038) or (PP_4549) or (PP_4550)
   Note: BIOCYC: RXN-16418

823. 23S rRNA (adenine2503-C2)-methyltransferase (RXN-11586), EC 2.1.1.192
   adenine2503 in 23S rRNA + 2 a reduced [2Fe-2S] ferredoxin + 2 S-adenosyl-L-methionine → a 2-methyladenine2503 in 23S rRNA + 2 an oxidized [2Fe-2S] ferredoxin + L-methionine + 5'-deoxyadenosine + S-adenosyl-L-homocysteine  (CCO-CYTOSOL)
   Genes: PP_0850
   Note: BIOCYC: RXN-11586

824. LINOLENOYL-RXN, EC 6.2.1.3
   alpha-linolenate + coenzyme A + ATP → alpha-linolenoyl-CoA + AMP + diphosphate  (CCO-CYTOSOL)
   Genes: (PP_2213) or (PP_2709) or (PP_3458) or (PP_3724) or (PP_4063) or (PP_2038) or (PP_4549) or (PP_4550)
   Note: BIOCYC: LINOLENOYL-RXN

825. RXN-9673, EC 6.2.1.3
   linoleate + coenzyme A + ATP → linoleoyl-CoA + AMP + diphosphate  (CCO-CYTOSOL)
   Genes: (PP_2213) or (PP_2709) or (PP_3458) or (PP_3724) or (PP_4063) or (PP_2038) or (PP_4549) or (PP_4550)
   Note: BIOCYC: RXN-9673

826. RXN0-7248, EC 6.2.1.3
   palmitoleate [CCO-OUT] + coenzyme A [CCO-IN] + ATP [CCO-IN] + H+ [CCO-OUT] → palmitoleoyl-CoA [CCO-IN] + AMP [CCO-IN] + diphosphate [CCO-IN] + H+ [CCO-IN]
   Genes: (PP_4550) or (PP_4549) or (PP_2038) or (PP_4063) or (PP_3724) or (PP_3458) or (PP_2709) or (PP_2213)
   Note: BIOCYC: RXN0-7248

827. RXN-16402, EC 6.2.1.3
   18-hydroxyoleate + coenzyme A + ATP ⇌ 18-hydroxyoleoyl-CoA + AMP + diphosphate  (CCO-CYTOSOL)
   Genes: (PP_4550) or (PP_4549) or (PP_2038) or (PP_4063) or (PP_3724) or (PP_2709) or (PP_2213) or (PP_3458)
   Note: BIOCYC: RXN-16402

828. 3-methyl-branched fatty acyl-CoA ligase (RXN66-469), EC 6.2.1.3
   a 3-methyl-branched 2,3,4-saturated fatty acid + coenzyme A + ATP → a 3-methyl-branched 2,3,4-saturated fatty acyl-CoA + AMP + diphosphate  (CCO-CYTOSOL)
   Genes: (PP_4550) or (PP_4549) or (PP_2038) or (PP_4063) or (PP_3724) or (PP_2709) or (PP_2213) or (PP_3458)
   Note: BIOCYC: RXN66-469

829. S-adenosyl-L-methionine:tRNA (cytidine32/uridine32-2'-O)-methyltransferase (RXN-11866), EC 2.1.1.200, 2.1.1.205
   a cytidine 32 in tRNA + S-adenosyl-L-methionine → a 2'-O-methylcytidine32 in tRNA + S-adenosyl-L-homocysteine + H+  (CCO-CYTOSOL)
   Genes: PP_0839
   Note: BIOCYC: RXN-11866

830. S-adenosyl-L-methionine:tRNA (cytidine32/uridine32-2'-O)-methyltransferase (RXN-11867), EC 2.1.1.200
   a uridine32 in tRNA + S-adenosyl-L-methionine → a 2'-O-methyluridine32 in tRNA + S-adenosyl-L-homocysteine + H+  (CCO-CYTOSOL)
   Genes: PP_0839
   Note: BIOCYC: RXN-11867

831. RXN-16559, EC 1.1.1.211
   (11Z)-(S)-3-hydroxyhexadec-11-enoyl-CoA + NAD+ ⇌ (11Z)-3-oxo-hexadecenoyl-CoA + NADH + H+  (CCO-CYTOSOL)
   Genes: (PP_3282) or (PP_2214) or (PP_2136)
   Note: BIOCYC: RXN-16559

832. RXN-16561, EC 2.3.1.155
   (11Z)-3-oxo-hexadecenoyl-CoA + coenzyme A → (9Z)-tetradecenoyl-CoA + acetyl-CoA  (CCO-CYTOSOL)
   Genes: (PP_3754) or (PP_2137) or (PP_2051) or (PP_1377)
   Note: BIOCYC: RXN-16561

833. myo-Inositol 1-phosphate phosphahydrolase (RXN0-5408), EC 3.1.3.25
   1D-myo-inositol 1-monophosphate + H2O → myo-inositol + phosphate  (CCO-CYTOSOL)
   Genes: PP_0838
   Note: BIOCYC: RXN0-5408

834. RXN-16389, EC 6.2.1.3
   16-hydroxypalmitate + coenzyme A + ATP ⇌ 16-hydroxypalmitoyl-CoA + AMP + diphosphate  (CCO-CYTOSOL)
   Genes: (PP_4550) or (PP_4549) or (PP_2038) or (PP_4063) or (PP_3724) or (PP_2709) or (PP_2213) or (PP_3458)
   Note: BIOCYC: RXN-16389

835. RXN-10949 (RXN-7253), EC 3.1.3.25
   1D-myo-inositol 2-monophosphate + H2O → myo-inositol + phosphate  (CCO-CYTOSOL)
   Genes: PP_0838
   Note: BIOCYC: RXN-7253

836. RXN0-7238, EC 6.2.1.3
   cis-vaccenate [CCO-OUT] + coenzyme A [CCO-IN] + ATP [CCO-IN] + H+ [CCO-OUT] → cis-vaccenoyl-CoA [CCO-IN] + AMP [CCO-IN] + diphosphate [CCO-IN] + H+ [CCO-IN]
   Genes: (PP_2213) or (PP_2709) or (PP_3458) or (PP_3724) or (PP_4063) or (PP_2038) or (PP_4549) or (PP_4550)
   Note: BIOCYC: RXN0-7238

837. RXN-10953, EC 3.1.3.25
   1D-myo-inositol 5-monophosphate + H2O → myo-inositol + phosphate  (CCO-CYTOSOL)
   Genes: PP_0838
   Note: BIOCYC: RXN-10953

838. TRANS-RXN0-623-CPD-3617/ATP/CO-A/PROTON//CPD-10267/AMP/PPI/PROTON.51., EC 6.2.1.3
   decanoate [CCO-OUT] + coenzyme A [CCO-IN] + ATP [CCO-IN] + H+ [CCO-OUT] → decanoyl-CoA [CCO-IN] + AMP [CCO-IN] + diphosphate [CCO-IN] + H+ [CCO-IN]
   Genes: (PP_2213) or (PP_2709) or (PP_3458) or (PP_3724) or (PP_4063) or (PP_2038) or (PP_4549) or (PP_4550)
   Note: BIOCYC: TRANS-RXN0-623

839. TRANS-RXN0-623-PRISTANATE/ATP/CO-A/PROTON//CPD-14675/AMP/PPI/PROTON.53., EC 6.2.1.3
   pristanate [CCO-OUT] + coenzyme A [CCO-IN] + ATP [CCO-IN] + H+ [CCO-OUT] → pristanoyl-CoA [CCO-IN] + AMP [CCO-IN] + diphosphate [CCO-IN] + H+ [CCO-IN]
   Genes: (PP_2213) or (PP_2709) or (PP_3458) or (PP_3724) or (PP_4063) or (PP_2038) or (PP_4549) or (PP_4550)
   Note: BIOCYC: TRANS-RXN0-623

840. TRANS-RXN0-623-BUTYRIC_ACID/ATP/CO-A/PROTON//BUTYRYL-COA/AMP/PPI/PROTON.57., EC 6.2.1.3
   butanoate [CCO-OUT] + coenzyme A [CCO-IN] + ATP [CCO-IN] + H+ [CCO-OUT] → butanoyl-CoA [CCO-IN] + AMP [CCO-IN] + diphosphate [CCO-IN] + H+ [CCO-IN]
   Genes: (PP_2213) or (PP_2709) or (PP_3458) or (PP_3724) or (PP_4063) or (PP_2038) or (PP_4549) or (PP_4550)
   Note: BIOCYC: TRANS-RXN0-623

841. TRANS-RXN0-623-HEXANOATE/ATP/CO-A/PROTON//HEXANOYL-COA/AMP/PPI/PROTON.55., EC 6.2.1.3
   hexanoate [CCO-OUT] + coenzyme A [CCO-IN] + ATP [CCO-IN] + H+ [CCO-OUT] → hexanoyl-CoA [CCO-IN] + AMP [CCO-IN] + diphosphate [CCO-IN] + H+ [CCO-IN]
   Genes: (PP_2213) or (PP_2709) or (PP_3458) or (PP_3724) or (PP_4063) or (PP_2038) or (PP_4549) or (PP_4550)
   Note: BIOCYC: TRANS-RXN0-623

842. TRANS-RXN0-623-VALERATE/ATP/CO-A/PROTON//PENTANOYLCOA-CPD/AMP/PPI/PROTON.58., EC 6.2.1.3
   pentanoate [CCO-OUT] + coenzyme A [CCO-IN] + ATP [CCO-IN] + H+ [CCO-OUT] → pentanoyl-CoA [CCO-IN] + AMP [CCO-IN] + diphosphate [CCO-IN] + H+ [CCO-IN]
   Genes: (PP_2213) or (PP_2709) or (PP_3458) or (PP_3724) or (PP_4063) or (PP_2038) or (PP_4549) or (PP_4550)
   Note: BIOCYC: TRANS-RXN0-623

843. TRANS-RXN0-623-PALMITATE/ATP/CO-A/PROTON//PALMITYL-COA/AMP/PPI/PROTON.55., EC 6.2.1.3
   palmitate [CCO-OUT] + coenzyme A [CCO-IN] + ATP [CCO-IN] + H+ [CCO-OUT] → palmitoyl-CoA [CCO-IN] + AMP [CCO-IN] + diphosphate [CCO-IN] + H+ [CCO-IN]
   Genes: (PP_2213) or (PP_2709) or (PP_3458) or (PP_3724) or (PP_4063) or (PP_2038) or (PP_4549) or (PP_4550)
   Note: BIOCYC: TRANS-RXN0-623

844. TRANS-RXN0-623-CPD-17637/ATP/CO-A/PROTON//CPD-17638/AMP/PPI/PROTON.52., EC 6.2.1.3
   7-hydroxylaurate [CCO-OUT] + coenzyme A [CCO-IN] + ATP [CCO-IN] + H+ [CCO-OUT] → 7-hydroxylauroyl-CoA [CCO-IN] + AMP [CCO-IN] + diphosphate [CCO-IN] + H+ [CCO-IN]
   Genes: (PP_2213) or (PP_2709) or (PP_3458) or (PP_3724) or (PP_4063) or (PP_2038) or (PP_4549) or (PP_4550)
   Note: BIOCYC: TRANS-RXN0-623

845. TRANS-RXN0-623-STEARIC_ACID/ATP/CO-A/PROTON//STEAROYL-COA/AMP/PPI/PROTON.58., EC 6.2.1.3
   stearate [CCO-OUT] + coenzyme A [CCO-IN] + ATP [CCO-IN] + H+ [CCO-OUT] → stearoyl-CoA [CCO-IN] + AMP [CCO-IN] + diphosphate [CCO-IN] + H+ [CCO-IN]
   Genes: (PP_2213) or (PP_2709) or (PP_3458) or (PP_3724) or (PP_4063) or (PP_2038) or (PP_4549) or (PP_4550)
   Note: BIOCYC: TRANS-RXN0-623

846. TRANS-RXN0-623-ARACHIDIC_ACID/ATP/CO-A/PROTON//CPD-9965/AMP/PPI/PROTON.56., EC 6.2.1.3
   arachidate [CCO-OUT] + coenzyme A [CCO-IN] + ATP [CCO-IN] + H+ [CCO-OUT] → icosanoyl-CoA [CCO-IN] + AMP [CCO-IN] + diphosphate [CCO-IN] + H+ [CCO-IN]
   Genes: (PP_2213) or (PP_2709) or (PP_3458) or (PP_3724) or (PP_4063) or (PP_2038) or (PP_4549) or (PP_4550)
   Note: BIOCYC: TRANS-RXN0-623

847. TRANS-RXN0-623-DODECANOATE/ATP/CO-A/PROTON//LAUROYLCOA-CPD/AMP/PPI/PROTON.59., EC 6.2.1.3
   laurate [CCO-OUT] + coenzyme A [CCO-IN] + ATP [CCO-IN] + H+ [CCO-OUT] → lauroyl-CoA [CCO-IN] + AMP [CCO-IN] + diphosphate [CCO-IN] + H+ [CCO-IN]
   Genes: (PP_2213) or (PP_2709) or (PP_3458) or (PP_3724) or (PP_4063) or (PP_2038) or (PP_4549) or (PP_4550)
   Note: BIOCYC: TRANS-RXN0-623

848. TRANS-RXN0-623-CPD-7836/ATP/CO-A/PROTON//TETRADECANOYL-COA/AMP/PPI/PROTON.59., EC 6.2.1.3
   myristate [CCO-OUT] + coenzyme A [CCO-IN] + ATP [CCO-IN] + H+ [CCO-OUT] → myristoyl-CoA [CCO-IN] + AMP [CCO-IN] + diphosphate [CCO-IN] + H+ [CCO-IN]
   Genes: (PP_2213) or (PP_2709) or (PP_3458) or (PP_3724) or (PP_4063) or (PP_2038) or (PP_4549) or (PP_4550)
   Note: BIOCYC: TRANS-RXN0-623

849. TRANS-RXN0-623-CPD-195/ATP/CO-A/PROTON//CPD-196/AMP/PPI/PROTON.48., EC 6.2.1.3
   octanoate [CCO-OUT] + coenzyme A [CCO-IN] + ATP [CCO-IN] + H+ [CCO-OUT] → octanoyl-CoA [CCO-IN] + AMP [CCO-IN] + diphosphate [CCO-IN] + H+ [CCO-IN]
   Genes: (PP_2213) or (PP_2709) or (PP_3458) or (PP_3724) or (PP_4063) or (PP_2038) or (PP_4549) or (PP_4550)
   Note: BIOCYC: TRANS-RXN0-623

850. myo-Inositol 4-phosphate phosphahydrolase (RXN-10952), EC 3.1.3.25
   1D-myo-inositol 4-monophosphate + H2O → myo-inositol + phosphate  (CCO-CYTOSOL)
   Genes: PP_0838
   Note: BIOCYC: RXN-10952

851. RXN-10949 (RXN-10954), EC 3.1.3.25
   1D-myo-inositol 6-monophosphate + H2O → myo-inositol + phosphate  (CCO-CYTOSOL)
   Genes: PP_0838
   Note: BIOCYC: RXN-10954

852. RXN0-7239, EC 6.2.1.3
   oleate [CCO-OUT] + coenzyme A [CCO-IN] + ATP [CCO-IN] + H+ [CCO-OUT] → oleoyl-CoA [CCO-IN] + AMP [CCO-IN] + diphosphate [CCO-IN] + H+ [CCO-IN]
   Genes: (PP_2213) or (PP_2709) or (PP_3458) or (PP_3724) or (PP_4063) or (PP_2038) or (PP_4549) or (PP_4550)
   Note: BIOCYC: RXN0-7239

853. Glycerol-2-phosphate phosphohydrolase (GLYCEROL-2-PHOSPHATASE-RXN), EC 3.1.3.19
   glycerol 2-phosphate + H2O → glycerol + phosphate  (CCO-CYTOSOL)
   Genes: PP_0838
   Note: BIOCYC: GLYCEROL-2-PHOSPHATASE-RXN

854. RXN-17801-CPD-9956/PROTON/OXYGEN-MOLECULE//UBIQUINONE-8/PROTON/WATER.59., EC 1.10.3.10
   oxygen [CCO-IN] + 2 ubiquinol-8 [T] + 5 H+ [CCO-IN] → 2 ubiquinone-8 [T] + 2 H2O [CCO-IN] + 5 H+ [CCO-OUT]
   Genes: (PP_0812) or (PP_0813) or (PP_0814) or (PP_0815)
   Note: BIOCYC: RXN-17801

855. R621-RXN-NITRIC-OXIDE/NADH/OXYGEN-MOLECULE//NITRATE/NAD/PROTON.54., EC 1.14.12.17
   2 nitric oxide + NADH + 2 oxygen → 2 nitrate + NAD+ + H+  (CCO-CYTOSOL)
   Genes: PP_0808
   Note: BIOCYC: R621-RXN

856. R621-RXN-NITRIC-OXIDE/NADPH/OXYGEN-MOLECULE//NITRATE/NADP/PROTON.56., EC 1.14.12.17
   2 nitric oxide + 2 oxygen + NADPH → 2 nitrate + NADP+ + H+  (CCO-CYTOSOL)
   Genes: PP_0808
   Note: BIOCYC: R621-RXN

857. protein-Npi-phosphohistidine-sucrose phosphotransferase (SUCROSEPHOSPHO-RXN), EC 2.7.1.211
   an [HPr protein]-Npi-phospho-L-histidine [CCO-IN] + sucrose [CCO-OUT] → an [HPr]-L-histidine [CCO-IN] + sucrose 6G-phosphate [CCO-IN]
   Note: BIOCYC: SUCROSEPHOSPHO-RXN

858. trehalose transport via PEP:Pyr PTS (TRANS-RXN-168), EC 2.7.1.201
   alpha,alpha-trehalose [CCO-OUT] + an [HPr protein]-Npi-phospho-L-histidine [CCO-IN] ⇌ alpha,alpha-trehalose 6-phosphate [CCO-IN] + an [HPr]-L-histidine [CCO-IN]
   Note: BIOCYC: TRANS-RXN-168

859. TRANS-RXN-169, EC 2.7.1.198
   D-sorbitol [CCO-OUT] + an [HPr protein]-Npi-phospho-L-histidine [CCO-IN] ⇌ D-sorbitol 6-phosphate [CCO-IN] + an [HPr]-L-histidine [CCO-IN]
   Note: BIOCYC: TRANS-RXN-169

860. mannitol transport via PEP:Pyr PTS (TRANS-RXN-156), EC 2.7.1.197
   D-mannitol [CCO-OUT] + an [HPr protein]-Npi-phospho-L-histidine [CCO-IN] ⇌ D-mannitol 1-phosphate [CCO-IN] + an [HPr]-L-histidine [CCO-IN]
   Note: BIOCYC: TRANS-RXN-156

861. L-ascorbate transport via PEP:Pyr PTS (RXN0-2461), EC 2.7.1.194
   L-ascorbate [CCO-OUT] + an [HPr protein]-Npi-phospho-L-histidine [CCO-IN] ⇌ L-ascorbate 6-phosphate [CCO-IN] + an [HPr]-L-histidine [CCO-IN]
   Note: BIOCYC: RXN0-2461

862. Peptidylproline cis-trans-isomerase (PEPTIDYLPROLYL-ISOMERASE-RXN), EC 5.2.1.8
   a [protein]-L-proline (omega = 180) ⇌ a [protein]-L-proline (omega = 0)  (CCO-CYTOSOL)
   Genes: (PP_2304) or (PP_4313) or (PP_0192) or (PP_0403) or (PP_0605) or (PP_0684) or (PP_0776) or (PP_1714) or (PP_2299) or (PP_2903) or (PP_3070) or (PP_3079) or (PP_4541)
   Note: BIOCYC: PEPTIDYLPROLYL-ISOMERASE-RXN

863. RXN-15166, EC 2.7.1.208
   alpha-maltose [CCO-OUT] + an [HPr protein]-Npi-phospho-L-histidine [CCO-IN] → alpha-maltose 6'-phosphate [CCO-IN] + an [HPr]-L-histidine [CCO-IN]
   Note: BIOCYC: RXN-15166

864. 23S rRNA pseudouridine2605 synthase (RXN-11836), EC 5.4.99.22
   uridine2605 in 23S rRNA ⇌ a pseudouridine2605 in 23S rRNA  (CCO-CYTOSOL)
   Genes: (PP_1731) or (PP_2110) or (PP_4496)
   Note: BIOCYC: RXN-11836

865. RXN-15167, EC 2.7.1.208
   beta-maltose [CCO-OUT] + an [HPr protein]-Npi-phospho-L-histidine [CCO-IN] → beta-maltose 6'-phosphate [CCO-IN] + an [HPr]-L-histidine [CCO-IN]
   Note: BIOCYC: RXN-15167

866. RXN-15092, EC 2.7.1.208
   maltose [CCO-OUT] + an [HPr protein]-Npi-phospho-L-histidine [CCO-IN] → maltose 6'-phosphate [CCO-IN] + an [HPr]-L-histidine [CCO-IN]
   Note: BIOCYC: RXN-15092

867. RXN-15092-Hpr-pi-phospho-L-histidines/MALTOSE//CPD-15982/Hpr-Histidine.61., EC 2.7.1.208
   maltose [CCO-OUT] + an [HPr protein]-Npi-phospho-L-histidine [CCO-IN] → maltose 6'-phosphate [CCO-IN] + an [HPr]-L-histidine [CCO-IN]
   Note: BIOCYC: RXN-15092

868. RXN-15092-Hpr-pi-phospho-L-histidines/MALTOSE//CPD-15983/Hpr-Histidine.61., EC 2.7.1.208
   maltose [CCO-OUT] + an [HPr protein]-Npi-phospho-L-histidine [CCO-IN] → beta-maltose 6'-phosphate [CCO-IN] + an [HPr]-L-histidine [CCO-IN]
   Note: BIOCYC: RXN-15092

869. RXN-15092-Hpr-pi-phospho-L-histidines/MALTOSE//CPD-1244/Hpr-Histidine.60., EC 2.7.1.208
   maltose [CCO-OUT] + an [HPr protein]-Npi-phospho-L-histidine [CCO-IN] → alpha-maltose 6'-phosphate [CCO-IN] + an [HPr]-L-histidine [CCO-IN]
   Note: BIOCYC: RXN-15092

870. RXN-15092-Hpr-pi-phospho-L-histidines/CPD-15717//CPD-15982/Hpr-Histidine.63., EC 2.7.1.208
   beta-maltose [CCO-OUT] + an [HPr protein]-Npi-phospho-L-histidine [CCO-IN] → maltose 6'-phosphate [CCO-IN] + an [HPr]-L-histidine [CCO-IN]
   Note: BIOCYC: RXN-15092

871. RXN-15092-Hpr-pi-phospho-L-histidines/CPD-15717//CPD-15983/Hpr-Histidine.63., EC 2.7.1.208
   beta-maltose [CCO-OUT] + an [HPr protein]-Npi-phospho-L-histidine [CCO-IN] → beta-maltose 6'-phosphate [CCO-IN] + an [HPr]-L-histidine [CCO-IN]
   Note: BIOCYC: RXN-15092

872. RXN-15092-Hpr-pi-phospho-L-histidines/CPD-15717//CPD-1244/Hpr-Histidine.62., EC 2.7.1.208
   beta-maltose [CCO-OUT] + an [HPr protein]-Npi-phospho-L-histidine [CCO-IN] → alpha-maltose 6'-phosphate [CCO-IN] + an [HPr]-L-histidine [CCO-IN]
   Note: BIOCYC: RXN-15092

873. RXN-15092-Hpr-pi-phospho-L-histidines/ALPHA-MALTOSE//CPD-15982/Hpr-Histidine.67., EC 2.7.1.208
   alpha-maltose [CCO-OUT] + an [HPr protein]-Npi-phospho-L-histidine [CCO-IN] → maltose 6'-phosphate [CCO-IN] + an [HPr]-L-histidine [CCO-IN]
   Note: BIOCYC: RXN-15092

874. RXN-15092-Hpr-pi-phospho-L-histidines/ALPHA-MALTOSE//CPD-15983/Hpr-Histidine.67., EC 2.7.1.208
   alpha-maltose [CCO-OUT] + an [HPr protein]-Npi-phospho-L-histidine [CCO-IN] → beta-maltose 6'-phosphate [CCO-IN] + an [HPr]-L-histidine [CCO-IN]
   Note: BIOCYC: RXN-15092

875. RXN-15092-Hpr-pi-phospho-L-histidines/ALPHA-MALTOSE//CPD-1244/Hpr-Histidine.66., EC 2.7.1.208
   alpha-maltose [CCO-OUT] + an [HPr protein]-Npi-phospho-L-histidine [CCO-IN] → alpha-maltose 6'-phosphate [CCO-IN] + an [HPr]-L-histidine [CCO-IN]
   Note: BIOCYC: RXN-15092

876. RXN-15175, EC 2.7.1.206
   beta-L-sorbofuranose [CCO-OUT] + an [HPr protein]-Npi-phospho-L-histidine [CCO-IN] → beta-L-sorbofuranose 1-phosphate [CCO-IN] + an [HPr]-L-histidine [CCO-IN]
   Note: BIOCYC: RXN-15175

877. RXN-15172, EC 2.7.1.206
   keto-L-sorbose [CCO-OUT] + an [HPr protein]-Npi-phospho-L-histidine [CCO-IN] → keto-L-sorbose 1-phosphate [CCO-IN] + an [HPr]-L-histidine [CCO-IN]
   Note: BIOCYC: RXN-15172

878. RXN-15176, EC 2.7.1.206
   L-sorbopyranose [CCO-OUT] + an [HPr protein]-Npi-phospho-L-histidine [CCO-IN] → L-sorbopyranose 1-phosphate [CCO-IN] + an [HPr]-L-histidine [CCO-IN]
   Note: BIOCYC: RXN-15176

879. RXN-15176-Hpr-pi-phospho-L-histidines/CPD-9569//CPD-16161/Hpr-Histidine.62., EC 2.7.1.206
   L-sorbopyranose [CCO-OUT] + an [HPr protein]-Npi-phospho-L-histidine [CCO-IN] → beta-L-sorbopyranose 1-phosphate [CCO-IN] + an [HPr]-L-histidine [CCO-IN]
   Note: BIOCYC: RXN-15176

880. RXN-15176-Hpr-pi-phospho-L-histidines/CPD-9569//CPD-16160/Hpr-Histidine.62., EC 2.7.1.206
   L-sorbopyranose [CCO-OUT] + an [HPr protein]-Npi-phospho-L-histidine [CCO-IN] → alpha-L-sorbopyranose 1-phosphate [CCO-IN] + an [HPr]-L-histidine [CCO-IN]
   Note: BIOCYC: RXN-15176

881. RXN-15173, EC 2.7.1.206
   L-sorbofuranose [CCO-OUT] + an [HPr protein]-Npi-phospho-L-histidine [CCO-IN] → L-sorbofuranose 1-phosphate [CCO-IN] + an [HPr]-L-histidine [CCO-IN]
   Note: BIOCYC: RXN-15173

882. RXN-15173-Hpr-pi-phospho-L-histidines/L-sorbofuranose//CPD-16159/Hpr-Histidine.69., EC 2.7.1.206
   L-sorbofuranose [CCO-OUT] + an [HPr protein]-Npi-phospho-L-histidine [CCO-IN] → beta-L-sorbofuranose 1-phosphate [CCO-IN] + an [HPr]-L-histidine [CCO-IN]
   Note: BIOCYC: RXN-15173

883. RXN-15173-Hpr-pi-phospho-L-histidines/L-sorbofuranose//CPD-16158/Hpr-Histidine.69., EC 2.7.1.206
   L-sorbofuranose [CCO-OUT] + an [HPr protein]-Npi-phospho-L-histidine [CCO-IN] → alpha-L-sorbofuranose 1-phosphate [CCO-IN] + an [HPr]-L-histidine [CCO-IN]
   Note: BIOCYC: RXN-15173

884. RXN-15094-Hpr-pi-phospho-L-histidines/L-sorbose//CPD-531/Hpr-Histidine.61., EC 2.7.1.206
   L-sorbose [CCO-OUT] + an [HPr protein]-Npi-phospho-L-histidine [CCO-IN] → keto-L-sorbose 1-phosphate [CCO-IN] + an [HPr]-L-histidine [CCO-IN]
   Note: BIOCYC: RXN-15094

885. RXN-15094-Hpr-pi-phospho-L-histidines/L-sorbose//CPD-16159/Hpr-Histidine.63., EC 2.7.1.206
   L-sorbose [CCO-OUT] + an [HPr protein]-Npi-phospho-L-histidine [CCO-IN] → beta-L-sorbofuranose 1-phosphate [CCO-IN] + an [HPr]-L-histidine [CCO-IN]
   Note: BIOCYC: RXN-15094

886. RXN-15094-Hpr-pi-phospho-L-histidines/L-sorbose//CPD-16161/Hpr-Histidine.63., EC 2.7.1.206
   L-sorbose [CCO-OUT] + an [HPr protein]-Npi-phospho-L-histidine [CCO-IN] → beta-L-sorbopyranose 1-phosphate [CCO-IN] + an [HPr]-L-histidine [CCO-IN]
   Note: BIOCYC: RXN-15094

887. RXN-15094-Hpr-pi-phospho-L-histidines/L-sorbose//CPD-16158/Hpr-Histidine.63., EC 2.7.1.206
   L-sorbose [CCO-OUT] + an [HPr protein]-Npi-phospho-L-histidine [CCO-IN] → alpha-L-sorbofuranose 1-phosphate [CCO-IN] + an [HPr]-L-histidine [CCO-IN]
   Note: BIOCYC: RXN-15094

888. RXN-15094-Hpr-pi-phospho-L-histidines/L-sorbose//CPD-16160/Hpr-Histidine.63., EC 2.7.1.206
   L-sorbose [CCO-OUT] + an [HPr protein]-Npi-phospho-L-histidine [CCO-IN] → alpha-L-sorbopyranose 1-phosphate [CCO-IN] + an [HPr]-L-histidine [CCO-IN]
   Note: BIOCYC: RXN-15094

889. RXN-15094-Hpr-pi-phospho-L-histidines/CPD-15616//CPD-531/Hpr-Histidine.61., EC 2.7.1.206
   keto-L-sorbose [CCO-OUT] + an [HPr protein]-Npi-phospho-L-histidine [CCO-IN] → keto-L-sorbose 1-phosphate [CCO-IN] + an [HPr]-L-histidine [CCO-IN]
   Note: BIOCYC: RXN-15094

890. RXN-15094-Hpr-pi-phospho-L-histidines/CPD-15616//CPD-16159/Hpr-Histidine.63., EC 2.7.1.206
   keto-L-sorbose [CCO-OUT] + an [HPr protein]-Npi-phospho-L-histidine [CCO-IN] → beta-L-sorbofuranose 1-phosphate [CCO-IN] + an [HPr]-L-histidine [CCO-IN]
   Note: BIOCYC: RXN-15094

891. RXN-15094-Hpr-pi-phospho-L-histidines/CPD-15616//CPD-16161/Hpr-Histidine.63., EC 2.7.1.206
   keto-L-sorbose [CCO-OUT] + an [HPr protein]-Npi-phospho-L-histidine [CCO-IN] → beta-L-sorbopyranose 1-phosphate [CCO-IN] + an [HPr]-L-histidine [CCO-IN]
   Note: BIOCYC: RXN-15094

892. RXN-15094-Hpr-pi-phospho-L-histidines/CPD-15616//CPD-16158/Hpr-Histidine.63., EC 2.7.1.206
   keto-L-sorbose [CCO-OUT] + an [HPr protein]-Npi-phospho-L-histidine [CCO-IN] → alpha-L-sorbofuranose 1-phosphate [CCO-IN] + an [HPr]-L-histidine [CCO-IN]
   Note: BIOCYC: RXN-15094

893. RXN-15094-Hpr-pi-phospho-L-histidines/CPD-15616//CPD-16160/Hpr-Histidine.63., EC 2.7.1.206
   keto-L-sorbose [CCO-OUT] + an [HPr protein]-Npi-phospho-L-histidine [CCO-IN] → alpha-L-sorbopyranose 1-phosphate [CCO-IN] + an [HPr]-L-histidine [CCO-IN]
   Note: BIOCYC: RXN-15094